Two-component system - Alteromonas sp. I4
KEGG pathway alto02020
Organism: Alteromonas sp. I4 (Prokaryotes > Bacteria > other Gammaproteobacteria > Alteromonas)
The steps and any description are KEGG's general ones. This genome's genes are matched to them by orthology.
Only part of this genome's gene assignments is listed here.
Class: Environmental Information Processing > Signal transduction

## Interactions and regulation (reference wiring, genes placed by orthology)
  Orthophosphate is linked to phoR (relation type not given).
  phoR activates phoB by phosphorylation.
  phoB induces expression of phoA_1/phoA_2/AltI4_16630 [ALP].
  Magnesium cation is linked to AltI4_14400 [phoQ] (relation type not given).
  AltI4_14400 [phoQ] activates phoP by phosphorylation.
  Polymyxin B is linked to AltI4_14400 [phoQ] (relation type not given).
  Potassium cation is linked to envZ (relation type not given).
  envZ activates ompR by phosphorylation.
  Ubiquinone/Menaquinone/2-Demethylmenaquinone inhibits AltI4_10040 [arcB].
  glnD activates glnB_1/glnB_2.
  glnB_1/glnB_2 activates glnL.
  glnL activates ntrC by phosphorylation.
  Nitrogen is linked to glnL (relation type not given).
  Succinate/(S)-Malate/L-Aspartate is linked to dctB (relation type not given).
  dctB activates dctD by phosphorylation.
  Hydrogen is linked to hupU (relation type not given).
  hupU activates AltI4_15640 [hupT].
  yfhK activates rpoN by phosphorylation.
  The complex of AltI4_11140 [cheA] + AltI4_11080 [mcp] group (AltI4_11080 [mcp], AltI4_26490 [mcp], AltI4_34000 [mcp], AltI4_42400 [mcp]) activates cheB3/cheB1/cheB2 by phosphorylation.
  cheB3/cheB1/cheB2 inhibits AltI4_11080 [mcp] group by demethylation.
  cheR_1 group (cheR_1, cheR2, cheR_2, cheR_3) activates AltI4_11080 [mcp] group by methylation.
  Fe-enterobactin is linked to pfeS (relation type not given).
  pfeS activates cpxR_2 by phosphorylation.
  flrA induces expression of flrB.
  flrB activates flrC by phosphorylation.
  rpoN induces expression of flrB.

## Genes
  maeA_1 (AltI4_03580): malate dehydrogenase (oxaloacetate-decarboxylating) [K00027; EC 1.1.1.38]
  maeA_2 (AltI4_16740): malate dehydrogenase (oxaloacetate-decarboxylating) [K00027; EC 1.1.1.38]
  ccoN (AltI4_22200): cytochrome c oxidase cbb3-type subunit I [K00404; EC 7.1.1.9]
  ccoO (AltI4_22210): cytochrome c oxidase cbb3-type subunit II [K00405]
  AltI4_22230: Cbb3-type cytochrome c oxidase subunit [K00406]
  petA (AltI4_34520): ubiquinol-cytochrome c reductase iron-sulfur subunit [K00411; EC 7.1.1.8]
  cydB-2 (AltI4_02470): cytochrome bd ubiquinol oxidase subunit II [K00426; EC 7.1.1.7]
  AltI4_08970: cytochrome bd ubiquinol oxidase subunit II [K00426; EC 7.1.1.7]
  cheR_1 (AltI4_10670): chemotaxis protein methyltransferase CheR [K00575; EC 2.1.1.80]
  cheR2 (AltI4_11120): chemotaxis protein methyltransferase CheR [K00575; EC 2.1.1.80]
  cheR_2 (AltI4_30480): chemotaxis protein methyltransferase CheR [K00575; EC 2.1.1.80]
  cheR_3 (AltI4_42470): chemotaxis protein methyltransferase CheR [K00575; EC 2.1.1.80]
  AltI4_44860: acetyl-CoA acetyltransferase [K00626; EC 2.3.1.9]
  glnD (AltI4_30850): [protein-PII] uridylyltransferase [K00990; EC 2.7.7.59]
  AltI4_42160: pectinesterase [K01051; EC 3.1.1.11]
  AltI4_16630: alkaline phosphatase [K01077; EC 3.1.3.1]
  phoA_1 (AltI4_16640): alkaline phosphatase [K01077; EC 3.1.3.1]
  phoA_2 (AltI4_31330): alkaline phosphatase [K01077; EC 3.1.3.1]
  AltI4_27500: hypothetical protein [K01991]
  pstS (AltI4_35090): phosphate transport system substrate-binding protein [K02040]
  ctaA (AltI4_43320): heme a synthase [K02259; EC 1.17.99.9]
  fliA (AltI4_29830): RNA polymerase sigma factor FliA [K02405]
  AltI4_30330: flagellin [K02406]
  rpoN (AltI4_34310): RNA polymerase sigma-54 factor [K03092]
  AltI4_11080: chemotaxis protein [K03406]
  AltI4_26490: methyl-accepting chemotaxis protein [K03406]
  AltI4_34000: methyl-accepting chemotaxis protein [K03406]
  AltI4_42400: chemotaxis signal transduction system methyl accepting sensory transducer [K03406]
  AltI4_11140: hypothetical protein [K03407; EC 2.7.13.3]
  cheB3 (AltI4_11100): two-component system, chemotaxis family, protein-glutamate methylesterase/glutaminase [K03412; EC 3.1.1.61, 3.5.1.44]
  cheB1 (AltI4_29790): two-component system, chemotaxis family, protein-glutamate methylesterase/glutaminase [K03412; EC 3.1.1.61, 3.5.1.44]
  cheB2 (AltI4_42490): two-component system, chemotaxis family, protein-glutamate methylesterase/glutaminase [K03412; EC 3.1.1.61, 3.5.1.44]
  csrA (AltI4_29650): carbon storage regulator [K03563]
  hupC (AltI4_15700): Ni/Fe-hydrogenase 1 B-type cytochrome subunit [K03620]
  glnB_1 (AltI4_02760): nitrogen regulatory protein P-II 1 [K04751]
  glnB_2 (AltI4_12700): nitrogen regulatory protein P-II 1 [K04751]
  hupS (AltI4_15680): hydrogenase small subunit [K06282; EC 1.12.99.6]
  msrP (AltI4_23750): methionine sulfoxide reductase catalytic subunit [K07147; EC 1.8.-.-]
  AltI4_34100: histidine kinase [K07165]
  phoR (AltI4_35100): two-component system, OmpR family, phosphate regulon sensor histidine kinase PhoR [K07636; EC 2.7.13.3]
  AltI4_14400: two-component sensor histidine kinase [K07637; EC 2.7.13.3]
  envZ (AltI4_42730): two-component system, OmpR family, osmolarity sensor histidine kinase EnvZ [K07638; EC 2.7.13.3]
  AltI4_10040: aerobic respiration control sensor protein [K07648; EC 2.7.13.3]
  phoB (AltI4_35110): two-component system, OmpR family, phosphate regulon response regulator PhoB [K07657]
  ompR (AltI4_42720): two-component system, OmpR family, phosphate regulon response regulator OmpR [K07659]
  phoP (AltI4_14410): two-component system, OmpR family, response regulator PhoP [K07660]
  gacA (AltI4_22560): two-component system, NarL family, invasion response regulator UvrY [K07689]
  glnL (AltI4_09260): two-component system, NtrC family, nitrogen regulation sensor histidine kinase GlnL [K07708; EC 2.7.13.3]
  yfhK (AltI4_27880): two-component system, NtrC family, sensor histidine kinase GlrK [K07711; EC 2.7.13.3]
  ntrC (AltI4_09250): two-component system, NtrC family, nitrogen regulation response regulator GlnG [K07712]
  cusA (AltI4_10790): copper/silver efflux system protein [K07787]
  natA (AltI4_28630): sodium transport system ATP-binding protein [K09697; EC 7.2.2.4]
  dctB (AltI4_16690): two-component system, NtrC family, C4-dicarboxylate transport sensor histidine kinase DctB [K10125; EC 2.7.13.3]
  dctD (AltI4_16700): two-component system, NtrC family, C4-dicarboxylate transport response regulator DctD [K10126]
  flrA (AltI4_30040): sigma-54 dependent transcriptional regulator, flagellar regulatory protein [K10941]
  flrB (AltI4_30030): two-component system, sensor histidine kinase FlrB [K10942; EC 2.7.13.3]
  flrC (AltI4_30020): two-component system, response regulator FlrC [K10943]
  AltI4_42320: C4-dicarboxylate ABC transporter substrate-binding protein [K11688]
  tolC (AltI4_06840): outer membrane protein [K12340]
  AltI4_17360: sensor histidine kinase [K15011; EC 2.7.13.3]
  yedZ (AltI4_23760): methionine sulfoxide reductase heme-binding subunit [K17247]
  pfeS (AltI4_38690): two-component system, OmpR family, sensor histidine kinase PfeS [K19609; EC 2.7.13.3]
  cpxR_2 (AltI4_38680): two-component system, OmpR family, response regulator PfeR [K19610]
  AltI4_15640: two-component system, NtrC family, sensor histidine kinase HupT/HoxJ [K19661; EC 2.7.13.3]
  ercS' (AltI4_41150): two-component system, sensor histidine kinase [K20975; EC 2.7.13.3]
  AltI4_27950: anti-anti-sigma regulatory factor [K20978]
  hupU (AltI4_15650): uptake hydrogenase small subunit [K23548; EC 1.12.99.6]
